778_or_mb1_mdr_rdr_dp_mb2_lib_bz_fix (JorgeAEP/JorgeEspejel_MasterThesis): Valine, leucine, and isoleucine metabolism
Organism: an organism or community that the file does not name
23 reactions and 28 genes.
The model file names no subsystems; reactions are grouped by the subsystem or pathway that their identifiers have in BiGG, VMH, KEGG or MetaCyc, so a group may be only a fragment of its pathway.

- L-Alanine + (S)-Methylmalonate semialdehyde ⇌ L-3-Amino-isobutanoate + Pyruvate in the cytosol. L 3 aminoisobutyrate transaminase, encoded by CMBLPF_02996.
- 2-Oxobutanoate + H+ + Pyruvate → (S)-2-Aceto-2-hydroxybutanoate + CO2 in the cytosol. 2-aceto-2-hydroxybutanoate synthase (EC 2.2.1.6), encoded by CMBLPF_02607 or CMBLPF_02703 or (CMBLPF_02606 and CMBLPF_02607). Rhea 27654, 27655; KEGG R08648; MetaNetX MNXR95260.
- (S)-2-Aceto-2-hydroxybutanoate + H+ + NADPH ⇌ (R)-2,3-Dihydroxy-3-methylpentanoate + NADP+ in the cytosol. Ketol-acid reductoisomerase (2-Acetolactate) (EC 1.1.1.86), encoded by CMBLPF_02580. Rhea 13493, 13494; MetaNetX MNXR100902.
- (R)-2,3-Dihydroxy-3-methylpentanoate → (S)-3-Methyl-2-oxopentanoate + H2O in the cytosol. Dihydroxy-acid dehydratase (2,3-dihydroxy-3-methylpentanoate) (EC 4.2.1.9), encoded by CMBLPF_03593 or CMBLPF_05768. Rhea 27694, 27695; KEGG R05070; MetaNetX MNXR97359.
- 2-Oxoglutarate + L-Isoleucine ⇌ (S)-3-Methyl-2-oxopentanoate + L-Glutamate in the cytosol. Isoleucine transaminase (EC 2.6.1.42), encoded by CMBLPF_01179 or CMBLPF_02916. Rhea 24801, 24802; KEGG R02199; MetaNetX MNXR96228.
- 2-Oxoglutarate + L-Leucine ⇌ 4-Methyl-2-oxopentanoate + L-Glutamate in the cytosol. Leucine transaminase (EC 2.6.1.42, 2.6.1.6, 2.6.1.67), encoded by CMBLPF_02916. Rhea 18321, 18322; KEGG R01090; MetaNetX MNXR96229.
- 4-Methyl-2-oxopentanoate + L-Glutamate → 2-Oxoglutarate + L-Leucine in the cytosol. Leucine transaminase (irreversible) (EC 2.6.1.42, 2.6.1.6, 2.6.1.67), encoded by CMBLPF_01179. Rhea 18321, 18322; KEGG R01090; MetaNetX MNXR96229.
- 2-Oxoglutarate + L-Valine ⇌ 3-Methyl-2-oxobutanoate + L-Glutamate in the cytosol. Valine transaminase (EC 2.6.1.42, 2.6.1.6), encoded by CMBLPF_01179. Rhea 24813, 24814; KEGG R01214; MetaNetX MNXR96230.
- 3-Methyl-2-oxobutanoate + Acetyl-CoA + H2O → 3-Carboxy-3-hydroxy-4-methylpentanoate + CoA + H+ in the cytosol. 2-isopropylmalate synthase (EC 2.3.3.13), encoded by CMBLPF_01365 or CMBLPF_02967. Rhea 21524, 21525; KEGG R01213; MetaNetX MNXR100879.
- 2-Isopropylmaleate + H2O ⇌ 3-Carboxy-3-hydroxy-4-methylpentanoate in the cytosol. 2-isopropylmalate hydratase (EC 4.2.1.33), encoded by CMBLPF_03978 or (CMBLPF_03978 and CMBLPF_04173). Rhea 16293, 16294; KEGG R03968; MetaNetX MNXR100826.
- 3-Methyl-2-oxobutanoate + L-Alanine ⇌ Pyruvate + L-Valine in the cytosol. Valine-pyruvate aminotransferase (EC 2.6.1.66), encoded by CMBLPF_01625 or CMBLPF_02578. Rhea 22912, 22913; KEGG R01215; MetaNetX MNXR105217.
- H+ + 2 Pyruvate → (S)-2-Acetolactate + CO2 in the cytosol. Acetolactate synthase (EC 2.2.1.6), encoded by CMBLPF_00389 or CMBLPF_02204 or CMBLPF_02607 or CMBLPF_02703 or (CMBLPF_02606 and CMBLPF_02607). Rhea 25249, 25250; KEGG R00226; MetaNetX MNXR95271.
- (R)-2,3-Dihydroxy-3-methylbutanoate + NADP+ ⇌ (S)-2-Acetolactate + H+ + NADPH in the cytosol. Ketol-acid reductoisomerase (2,3-dihydroxy-3-methylbutanoate) (EC 1.1.1.383, 1.1.1.86), encoded by CMBLPF_02580. Rhea 22068, 22069; KEGG R04439; MetaNetX MNXR97523.
- (S)-3-Hydroxyisobutyryl-CoA + H2O → 3-Hydroxy-2-methylpropanoate + CoA + H+ in the cytosol. 3-hydroxyisobutyryl-CoA hydrolase (EC 3.1.2.4), encoded by CMBLPF_03221 or CMBLPF_05467. MetaNetX MNXR137943.
- 2 Isobutyryl-CoA + O2 → 2 2-Methylprop-2-enoyl-CoA + 2 H2O in the cytosol. Acyl CoA dehydrogenase  isobutyryl CoA (EC 1.3.99.2), encoded by CMBLPF_02733 or CMBLPF_03830. MetaNetX MNXR95362.
- (R)-2,3-Dihydroxy-3-methylbutanoate → 3-Methyl-2-oxobutanoate + H2O in the cytosol. Dihydroxy-acid dehydratase (2,3-dihydroxy-3-methylbutanoate) (EC 4.2.1.9), encoded by CMBLPF_03593 or CMBLPF_05768. Rhea 24809, 24810; KEGG R04441; MetaNetX MNXR97358.
- 3-Carboxy-2-hydroxy-4-methylpentanoate + NAD+ → 3-Carboxy-4-methyl-2-oxopentanoate + H+ + NADH in the cytosol. 3-isopropylmalate dehydrogenase (EC 1.1.1.85), encoded by CMBLPF_04179 or CMBLPF_04458. Rhea 10892, 10893; KEGG R04426; MetaNetX MNXR100878.
- 3-Carboxy-4-methyl-2-oxopentanoate + H+ → 4-Methyl-2-oxopentanoate + CO2 in the cytosol. 2-Oxo-4-methyl-3-carboxypentanoate decarboxylation (EC 1.1.1.85), spontaneous (no gene). Rhea 25078, 25079; KEGG R01652; MetaNetX MNXR102180.
- 3-Carboxy-2-hydroxy-4-methylpentanoate ⇌ 2-Isopropylmaleate + H2O in the cytosol. 3-isopropylmalate dehydratase (EC 4.2.1.33), encoded by CMBLPF_03978 or (CMBLPF_03978 and CMBLPF_04173). Rhea 10676, 10677; KEGG R04001; MetaNetX MNXR100827.
- FAD + 2-methylbutanoyl-CoA → FADH2 + 4 H+ + Trans-2-Methylbut-2-enoyl-CoA in the cytosol. MB2CFO, encoded by CMBLPF_06151.
- 2-Methyl-3-oxopropanoate + CoA + NAD+ → CO2 + NADH + Propanoyl-CoA in the cytosol. Methylmalonate semialdehyde dehydrogenase (EC 1.2.1.27), encoded by CMBLPF_00875 or CMBLPF_04984. KEGG R00922; MetaNetX MNXR101662.
- L-Threonine → 2-Oxobutanoate + Ammonium in the cytosol. L-threonine deaminase (EC 4.3.1.19), encoded by CMBLPF_02204 or CMBLPF_05153 or CMBLPF_06141. Rhea 22108, 22109; KEGG R00996; MetaNetX MNXR104714.
- 2-Oxobutanoate + Hydroxy ethyl Thiamin diphosphate → (S)-2-Aceto-2-hydroxybutanoate + Thiamine diphosphate in the cytosol. Isoleucine biosynthesi step i, encoded by CMBLPF_02607 or CMBLPF_02703. MetaNetX MNXR105294.

Genes: CMBLPF_02996, CMBLPF_03221, CMBLPF_05467, CMBLPF_02607, CMBLPF_02703, CMBLPF_02606, CMBLPF_00389, CMBLPF_02204, CMBLPF_02733, CMBLPF_03830, CMBLPF_03593, CMBLPF_05768, CMBLPF_01179, CMBLPF_02916, CMBLPF_04179, CMBLPF_04458, CMBLPF_03978, CMBLPF_04173, CMBLPF_01365, CMBLPF_02967, CMBLPF_02580, CMBLPF_06151, CMBLPF_00875, CMBLPF_04984, CMBLPF_05153, CMBLPF_06141, CMBLPF_01625, CMBLPF_02578